Nucleotide Salvage Pathway in an organism or community that the file does not name
Subsystem of iJL197 (jclachance/iJL208), a genome-scale metabolic model of an organism or community that the file does not name. It holds 63 reactions and 33 genes.

reaction | equation | compartment | EC | gene rule | PMID
ADA: Adenosine deaminase | Adenosine + H2O + H+ <=> Inosine + Ammonium | cytosol | 3.5.4.4 | Mfl215 | -
PUNP5: purine-nucleoside phosphorylase (Inosine) | Inosine + Phosphate <=> Hypoxanthine + alpha-D-Ribose 1-phosphate | cytosol | 2.4.2.1, 2.4.2.15 | deoD [Mfl665] | -
HXPRT: hypoxanthine phosphoribosyltransferase (Hypoxanthine) | Hypoxanthine + 5-Phospho-alpha-D-ribose 1-diphosphate => IMP + Diphosphate | cytosol | 2.4.2.8 | hpt [Mfl463] | -
ADSS: adenylosuccinate synthase | L-Aspartate + GTP + IMP => N6-(1,2-Dicarboxyethyl)-AMP + GDP + 2 H+ + Phosphate | cytosol | 6.3.4.4 | Mfl074 | -
ADSL1r: Adenylsuccinate lyase | N6-(1,2-Dicarboxyethyl)-AMP <=> AMP + Fumarate | cytosol | 4.3.2.2 | Mfl075 | -
IMPD: IMP dehydrogenase | H2O + IMP + Nicotinamide adenine dinucleotide => H+ + Nicotinamide adenine dinucleotide - reduced + Xanthosine 5'-phosphate | cytosol | 1.1.1.205 | Mfl343 | -
GMPS2: GMP synthase | ATP + L-Glutamine + H2O + Xanthosine 5'-phosphate => AMP + L-Glutamate + GMP + 2 H+ + Diphosphate | cytosol | 6.3.5.2 | Mfl342 | -
GK1: guanylate kinase (GMP:ATP) | ATP + GMP <=> ADP + GDP | cytosol | 2.7.4.8 | gmk [Mfl195] | -
GK2: guanylate kinase (GMP:dATP) | dATP + GMP <=> dADP + GDP | cytosol | 2.7.4.8 | gmk [Mfl195] | -
DADK: deoxyadenylate kinase | ATP + dAMP <=> ADP + dADP | cytosol | 2.7.4.11, 2.7.4.13, 2.7.4.3 | adk [Mfl144] | -
PYK6: Pyruvate kinase(6) (dADP:dATP) | dADP + H+ + Phosphoenolpyruvate => dATP + Pyruvate | cytosol | - | Mfl175 | -
PUNP1: purine-nucleoside phosphorylase (Adenosine) | Adenosine + Phosphate <=> Adenine + alpha-D-Ribose 1-phosphate | cytosol | 2.4.2.1 | deoD [Mfl665] | -
ADPT: adenine phosphoribosyltransferase | Adenine + 5-Phospho-alpha-D-ribose 1-diphosphate => AMP + Diphosphate | cytosol | 2.4.2.7, 2.4.2.8 | apt [Mfl276] | -
PUNP2: purine-nucleoside phosphorylase (Deoxyadenosine) | Deoxyadenosine + Phosphate <=> 2-Deoxy-D-ribose 1-phosphate + Adenine | cytosol | 2.4.2.1 | deoD [Mfl665] | -
PUNP4: purine-nucleoside phosphorylase (Deoxyguanosine) | Deoxyguanosine + Phosphate <=> 2-Deoxy-D-ribose 1-phosphate + Guanine | cytosol | 2.4.2.1, 2.4.2.4 | deoD [Mfl665] | -
GUAD: guanine deaminase | Guanine + H2O + H+ => Ammonium + Xanthine | cytosol | 3.5.4.3 | Mfl215 | -
GUAPRT: Guanine phosphoribosyltransferase | Guanine + 5-Phospho-alpha-D-ribose 1-diphosphate => GMP + Diphosphate | cytosol | 2.4.2.22, 2.4.2.7, 2.4.2.8 | hpt [Mfl463] | -
PUNP3: purine-nucleoside phosphorylase (Guanosine) | Guanosine + Phosphate <=> Guanine + alpha-D-Ribose 1-phosphate | cytosol | 2.4.2.1, 2.4.2.15 | deoD [Mfl665] | -
PYNP2r: pyrimidine-nucleoside phosphorylase (uracil) | Phosphate + Uridine <=> alpha-D-Ribose 1-phosphate + Uracil | cytosol | 2.4.2.2, 2.4.2.3 | deoA [Mfl119] | -
UPPRT: uracil phosphoribosyltransferase | 5-Phospho-alpha-D-ribose 1-diphosphate + Uracil => Diphosphate + UMP | cytosol | 2.4.2.9 | upp [Mfl107] | -
UMPK: UMP kinase | ATP + UMP <=> ADP + UDP | cytosol | 2.7.4.14, 2.7.4.22, 2.7.4.4 | adk [Mfl144] or pyrH [Mfl556] or gmk [Mfl195] | -
ADK1: adenylate kinase | AMP + ATP <=> 2 ADP | cytosol | 2.7.4.3 | adk [Mfl144] | -
AP4AH1: Ap4A hydrolase, asymmetrically | P1,P4-Bis(5'-adenosyl) tetraphosphate + H2O => AMP + ATP + 2 H+ | cytosol | 3.6.1.17, 3.6.1.61 | hit1 [Mfl245] | - Closed in the default model.
BPNT: 3',5'-bisphosphate nucleotidase | H2O + Adenosine 3',5'-bisphosphate => AMP + Phosphate | cytosol | 3.1.3.7, 3.1.3.97 | Mfl278 | -
CYTD: cytidine deaminase | Cytidine + H2O + H+ <=> Ammonium + Uridine | cytosol | 3.5.4.5 | cdd [Mfl143] and Mfl466 and folA [Mfl385] | -
URIK1: uridine kinase (ATP:Uridine) | ATP + Uridine => ADP + H+ + UMP | cytosol | 2.7.1.213, 2.7.1.48 | udk [Mfl306] | -
URIK2: uridine kinase (GTP:Uridine) | GTP + Uridine => GDP + H+ + UMP | cytosol | 2.7.1.48 | udk [Mfl306] | -
URIK3: uridine kinase (ITP:Uridine) | ITP + Uridine => H+ + IDP + UMP | cytosol | 2.7.1.48 | udk [Mfl306] | -
PYK5: Pyruvate kinase(5) (IDP:ITP) | H+ + IDP + Phosphoenolpyruvate => ITP + Pyruvate | cytosol | 2.7.1.40 | Mfl175 | -
NTPP9: Nucleoside triphosphate pyrophosphorylase (itp) | H2O + ITP => H+ + IMP + Diphosphate | cytosol | 3.6.1.-, 3.6.1.8, 3.6.1.9 | Mfl375 | -
CYTDK1: cytidine kinase (ATP) | ATP + Cytidine => ADP + CMP + H+ | cytosol | 2.7.1.213, 2.7.1.48 | udk [Mfl306] | -
CYTDK2: cytidine kinase (GTP) | Cytidine + GTP => CMP + GDP + H+ | cytosol | 2.7.1.213, 2.7.1.48 | udk [Mfl306] | -
CYTK1: cytidylate kinase (CMP) | ATP + CMP <=> ADP + CDP | cytosol | 2.7.4.14, 2.7.4.25 | cmk [Mfl198] | -
PYK4: Pyruvate kinase(4) (CDP:CTP) | CDP + H+ + Phosphoenolpyruvate => CTP + Pyruvate | cytosol | 2.7.1.40 | Mfl175 | -
RNDR3: ribonucleoside-diphosphate reductase (CDP) | CDP + Reduced thioredoxin => dCDP + H2O + Oxidized thioredoxin | cytosol | 1.17.4.1 | Mfl528 and nrdI [Mfl529] and nrdF [Mfl530] | -
PYK8: Pyruvate kinase(8) (dCDP:dCTP) | dCDP + H+ + Phosphoenolpyruvate => dCTP + Pyruvate | cytosol | - | Mfl175 | -
CYTK2: cytidylate kinase (dCMP) | ATP + dCMP => ADP + dCDP | cytosol | 2.7.4.13, 2.7.4.14, 2.7.4.25 | cmk [Mfl198] | - Closed in the default model.
DADNK: deoxyadenosine kinase | ATP + Deoxyadenosine => ADP + dAMP + H+ | cytosol | 2.7.1.145, 2.7.1.74, 2.7.1.76 | Mfl547 | -
DCYTD: deoxycytidine deaminase | Deoxycytidine + H2O + H+ => Deoxyuridine + Ammonium | cytosol | 3.5.4.5 | (cdd [Mfl143] and Mfl466 and folA [Mfl385]) or (cdd [Mfl143] and Mfl466 and folA [Mfl385]) | - Closed in the default model.
DURIK1: deoxyuridine kinase (ATP:Deoxyuridine) | ATP + Deoxyuridine => ADP + dUMP + H+ | cytosol | 2.7.1.145, 2.7.1.21 | tdk [Mfl635] | -
TMDS: thymidylate synthase | dUMP + 5,10-Methylenetetrahydrofolate => 7,8-Dihydrofolate + dTMP | cytosol | 2.1.1.45 | thyA [Mfl419] | -
DTMPK: dTMP kinase | ATP + dTMP <=> ADP + dTDP | cytosol | 2.7.4.12, 2.7.4.13, 2.7.4.9 | tmk [Mfl676] | -
PYK7: Pyruvate kinase(7) (dTDP:dTTP) | dTDP + H+ + Phosphoenolpyruvate => dTTP + Pyruvate | cytosol | - | Mfl175 | -
URIDK2r: uridylate kinase (dUMP) | ATP + dUMP <=> ADP + dUDP | cytosol | 2.7.4.13, 2.7.4.4, 2.7.4.9 | gmk [Mfl195] | -
PYK10: Pyruvate kinase(10) (dGDP:dGTP) | dUDP + H+ + Phosphoenolpyruvate => dUTP + Pyruvate | cytosol | - | Mfl175 | -
DUTPDP: dUTP diphosphatase | dUTP + H2O => dUMP + H+ + Diphosphate | cytosol | 3.6.1.-, 3.6.1.23, 3.6.1.9 | Mfl257 | -
DGNSK: deoxyguanosine kinase | ATP + Deoxyguanosine => ADP + dGMP + H+ | cytosol | 2.7.1.113, 2.7.1.145, 2.7.1.74 | Mfl547 | -
DGK1: deoxyguanylate kinase (dGMP:ATP) | ATP + dGMP <=> ADP + dGDP | cytosol | 2.7.4.12, 2.7.4.13, 2.7.4.8 | gmk [Mfl195] | -
PYK9: Pyruvate kinase(9) (dGDP:dGTP) | dGDP + H+ + Phosphoenolpyruvate => dGTP + Pyruvate | cytosol | - | Mfl175 | -
GP4GH1: Gp4G hydrolase, assymetrically | P1,P4-Bis(5'-guanosyl) tetraphosphate + H2O => GMP + GTP + 2 H+ | cytosol | - | hit1 [Mfl245] | - Closed in the default model.
NNATr: nicotinate-nucleotide adenylyltransferase | ATP + H+ + Nicotinate D-ribonucleotide <=> Deamino-NAD+ + Diphosphate | cytosol | 2.7.7.1, 2.7.7.18 | nadD [Mfl373] | -
NTPP11: Nucleoside triphosphate pyrophosphorylase (xtp) | H2O + XTP => H+ + Diphosphate + Xanthosine 5'-phosphate | cytosol | 3.6.1.-, 3.6.1.66 | Mfl375 | - Closed in the default model.
PRPPS: phosphoribosylpyrophosphate synthetase | ATP + alpha-D-Ribose 5-phosphate <=> AMP + H+ + 5-Phospho-alpha-D-ribose 1-diphosphate | cytosol | 2.7.6.1 | Mfl076 | -
PUNP6: purine-nucleoside phosphorylase (Deoxyinosine) | Deoxyinosine + Phosphate => 2-Deoxy-D-ribose 1-phosphate + Hypoxanthine | cytosol | 2.4.2.1, 2.4.2.4 | deoD [Mfl665] | - Closed in the default model.
PUNP7: purine-nucleoside phosphorylase (Xanthosine) | Phosphate + Xanthosine => alpha-D-Ribose 1-phosphate + Xanthine | cytosol | 2.4.2.-, 2.4.2.1 | deoD [Mfl665] | - Closed in the default model.
PYK: pyruvate kinase | ADP + H+ + Phosphoenolpyruvate => ATP + Pyruvate | cytosol | 2.7.1.40 | Mfl175 | -
PYK2: Pyruvate kinase(2) (UDP:UTP) | H+ + Phosphoenolpyruvate + UDP => Pyruvate + UTP | cytosol | 2.7.1.40 | Mfl175 | -
CTPS2: CTP synthase (glutamine) | ATP + L-Glutamine + H2O + UTP => ADP + CTP + L-Glutamate + 2 H+ + Phosphate | cytosol | 6.3.4.2 | pyrG [Mfl648] | -
PYK3: Pyruvate kinase(3) (UDP:UTP) | GDP + H+ + Phosphoenolpyruvate => GTP + Pyruvate | cytosol | 2.7.1.40 | Mfl175 | -
RNDR1: ribonucleoside-diphosphate reductase (ADP) | ADP + Reduced thioredoxin => dADP + H2O + Oxidized thioredoxin | cytosol | 1.17.4.1 | Mfl528 and nrdI [Mfl529] and nrdF [Mfl530] | -
RNDR2: ribonucleoside-diphosphate reductase (GDP) | GDP + Reduced thioredoxin => dGDP + H2O + Oxidized thioredoxin | cytosol | 1.17.4.1 | Mfl528 and nrdI [Mfl529] and nrdF [Mfl530] | -
RNDR4: ribonucleoside-diphosphate reductase (UDP) | Reduced thioredoxin + UDP => dUDP + H2O + Oxidized thioredoxin | cytosol | 1.17.4.1 | Mfl528 and nrdI [Mfl529] and nrdF [Mfl530] | -
TMDK1: thymidine kinase (ATP:thymidine) | ATP + Thymidine => ADP + dTMP + H+ | cytosol | 2.7.1.145, 2.7.1.21 | tdk [Mfl635] | -

Genes: Mfl215, adk, apt, Mfl075, Mfl074, hit1, Mfl278, pyrG, cdd, Mfl466, folA, udk, cmk, Mfl547, gmk, tmk, tdk, Mfl257, Mfl342, hpt, Mfl343, nadD, Mfl375, Mfl076, deoD, Mfl175, deoA, Mfl528, nrdI, nrdF, thyA, pyrH, upp